Exchange and demand reactions in an organism or community that the file does not name
Subsystem of ModelinRefCondition_dgdg181_c (bgoli/cbmpy-dev), a genome-scale metabolic model of an organism or community that the file does not name. It holds 61 reactions.

Boundary reactions, cytosol, both ways: DNA; Cyanophycin (multi-Larginyl-poli [L--aspartic acid]) polimer (n); Growing PHB granule; N1-(alpha-D-ribosyl)-5,6-dimethylbenzimidazole.
Boundary reactions, extracellular space, both ways: Phosphate; Fe3+; potassium; Sulfate; H2O; Cu2+; Fe2+; magnesium; Bicarbonate; O2; Sodium; Mn2+; Molybdate; Nitrate; nickel; Calcium; Co2+; H+; Zinc.
Boundary reactions, extracellular space, leaves the system: L-Alanine; L-Glutamate; L-Lysine; Glycine; Ammonium; L-Malate; Succinate; Spermidine; L-Histidine; Cyanate; H2; Pyruvate; L-Leucine; Acetate; Citrate; L-Serine; L-Glutamine; butane-2,3-diol; Putrescine; L-Arginine; D-Glucose; Fumarate; L-Proline; Ethanol; Urea; D-Fructose; CO2; Carbon monoxide; Sucrose; 2-Oxoglutarate; 2-(beta-D-Glucosyl)-sn-glycerol.
Boundary reactions, cytosol, leaves the system: Glycogen; 5-Methylthio-5-deoxy-D-ribulose 1-phosphate; PHB granule; DNA 5-methylcytosine; Digalactosyl-diacylglycerol(n-C18_1); Cyanophycin (multi-Larginyl-poli [L--aspartic acid]) polimer (n+2).
Boundary reactions, extracellular space, enters the system: Photon.